Butanoate metabolism in Slackia piriformis (metagenomic species pangenome msp_1634)
Subsystem of Gut microbiome atlas model msp_1634, a genome-scale metabolic model of Slackia piriformis (metagenomic species pangenome msp_1634). It holds 5 reactions.
The model file names no subsystems; reactions are grouped by the subsystem or pathway that their identifiers have in BiGG, VMH, KEGG or MetaCyc, so a group may be only a fragment of its pathway.

- Phosphate + H+ + Butyryl-CoA <=> CoA + Butanoylphosphate in the cytosol. Butanoyl-CoA:orthophosphate butanoyltransferase (EC 2.3.1.19), no gene assigned.
- NADH + H+ + ACTN => NAD + (S,S)-2,3-Butanediol in the cytosol. (S,S)-Butane-2,3-diol:NAD+ oxidoreductase (EC 1.1.1.76), no gene assigned.
- H2O + Glutaconyl-1-CoA <=> 2-Hydroxyglutaryl-CoA in the cytosol. rxn02768 (EC 4.2.1.-), no gene assigned.
- Acetyl-CoA + 2-Hydroxyglutarate <=> Acetate + 2-Hydroxyglutaryl-CoA in the cytosol. (E)-Glutaconate CoA-transferase (EC 2.8.3.12), no gene assigned.
- H2O + NAD + 3-Butyn-1-al => NADH + 2 H+ + 3-Butynoate in the cytosol. 3-Butyn-1-al:NAD+ oxidoreductase (EC 1.2.1.3), no gene assigned.